Reactions with no subsystem in an organism or community that the file does not name (part 46 of 55)
Subsystem of kbase_com (YunliEricHsieh/IMIC), a genome-scale metabolic model of an organism or community that the file does not name. It holds 17801 reactions and 8710 genes.

reaction | equation | compartment | EC | gene rule | PMID
MNXR95709_c2 | MNXM8 + MNXM89612 -> MNXM1 + MNXM10 + MNXM435 | cytosol_2 | - | HLX44_RS18175 or HLX44_RS18165 | -
MNXR134946_c2 | MNXM1 + MNXM10 + MNXM8016 -> MNXM8 + MNXM6637 | cytosol_2 | - | HLX44_RS18940 | -
MNXR192518_c2 | MNXM8 + MNXM1106166 -> MNXM1 + MNXM10 + MNXM1104713 | cytosol_2 | - | HLX44_RS05085 | -
MNXR149092_c2 | MNXM1 + MNXM10 + MNXM728711 -> MNXM8 + MNXM728536 | cytosol_2 | - | HLX44_RS03490 | -
MNXR134955_c2 | MNXM731940 + MNXM728536 -> MNXM13 + MNXM740696 + MNXM10116 | cytosol_2 | - | HLX44_RS04340 | -
MNXR135718_c2 | MNXM3 + MNXM900 + MNXM740696 -> 2 MNXM1 + MNXM11 + MNXM728294 + MNXM162372 | cytosol_2 | - | HLX44_RS03785 and HLX44_RS13355 | -
MNXR135980_c2 | 2 MNXM1 + MNXM92575 -> MNXM13 + MNXM162980 | cytosol_2 | - | HLX44_RS21040 | -
MNXR149077_c2 | 2 MNXM1 + MNXM738702 + MNXM733433 -> MNXM5 + MNXM728618 | cytosol_2 | - | HLX44_RS21040 | -
MNXR152659_c2 | MNXM5 + MNXM733306 -> MNXM738702 + MNXM728599 | cytosol_2 | - | HLX44_RS02305 | -
MNXR144493_c2 | MNXM735438 + MNXM738702 + 2 MNXM727822 -> 5 MNXM1 + MNXM5 + 2 MNXM732471 + 2 MNXM1107903 | cytosol_2 | - | HLX44_RS10295 | -
MNXR192004_c2 | 2 MNXM735438 + MNXM738702 + 2 MNXM1107903 -> MNXM1 + MNXM5 + 2 MNXM732398 | cytosol_2 | - | HLX44_RS19720 and HLX44_RS04220 and HLX44_RS14965 and HLX44_RS14605 and HLX44_RS04150 | -
MNXR134927_c2 | MNXM1 + MNXM738702 + MNXM9701 -> MNXM5 + MNXM9699 | cytosol_2 | - | HLX44_RS09930 | -
MNXR107151_c2 | MNXM5 + MNXM732052 -> MNXM1 + MNXM738702 + MNXM475 | cytosol_2 | - | HLX44_RS20545 | -
MNXR136232_c2 | 2 MNXM1 + MNXM11361 -> MNXM13 + MNXM7295 | cytosol_2 | - | HLX44_RS18165 | -
MNXR192175_c2 | MNXM1 + MNXM1105937 + MNXM1092836 -> MNXM1105762 + MNXM1104631 | cytosol_2 | - | HLX44_RS19470 | -
MNXR153436_c2_r | H2O + MNXM1104631 -> MNXM1104681 | cytosol_2 | - | HLX44_RS19035 or HLX44_RS06845 or HLX44_RS16675 | -
MNXR153436_c2 | MNXM1104681 -> H2O + MNXM1104631 | cytosol_2 | - | - | -
MNXR192175_c2_r | MNXM1105762 + MNXM1104631 -> MNXM1 + MNXM1105937 + MNXM1092836 | cytosol_2 | - | HLX44_RS02470 or HLX44_RS15800 or HLX44_RS15795 or HLX44_RS15805 or HLX44_RS15800 | -
MNXR190103_c2 | MNXM1104266 + MNXM1092836 -> MNXM727276 + MNXM1104695 | cytosol_2 | - | HLX44_RS12285 | -
MNXR190103_c2_r | MNXM727276 + MNXM1104695 -> MNXM1104266 + MNXM1092836 | cytosol_2 | - | HLX44_RS08870 | -
MNXR190531_c2 | MNXM1104266 + MNXM741173 -> MNXM1 + MNXM727276 + MNXM730 | cytosol_2 | - | HLX44_RS09840 | -
MNXR153326_c2 | MNXM1 + MNXM3 + MNXM736654 -> MNXM40333 + MNXM436 | cytosol_2 | - | HLX44_RS01430 | -
MNXR145948_c2_r | MNXM1 + MNXM40333 + MNXM1103932 -> MNXM3 + MNXM1107945 | cytosol_2 | - | HLX44_RS08240 | -
MNXR189145_c2_r | MNXM1107945 -> MNXM1103987 | cytosol_2 | - | HLX44_RS13775 | -
MNXR189145_c2 | MNXM1103987 -> MNXM1107945 | cytosol_2 | - | HLX44_RS13970 | -
MNXR138209_c2 | MNXM3 + MNXM440 -> MNXM1 + MNXM40333 + MNXM649 | cytosol_2 | - | HLX44_RS18315 | -
MNXR134861_c2 | MNXM1 + MNXM738702 + MNXM10370 -> MNXM5 + MNXM10368 | cytosol_2 | - | HLX44_RS07475 | -
MNXR134862_c2 | MNXM10368 -> H2O + MNXM8197 | cytosol_2 | - | HLX44_RS01260 | -
MNXR134862_c2_r | H2O + MNXM8197 -> MNXM10368 | cytosol_2 | - | HLX44_RS02470 | -
MNXR134861_c2_r | MNXM5 + MNXM10368 -> MNXM1 + MNXM738702 + MNXM10370 | cytosol_2 | - | HLX44_RS19035 or HLX44_RS06845 or HLX44_RS16675 | -
MNXR135983_c2 | 2 MNXM1 + MNXM92576 -> MNXM13 + MNXM1945 | cytosol_2 | - | HLX44_RS07790 or HLX44_RS05330 | -
MNXR134873_c2 | MNXM1 + MNXM738702 + MNXM9684 -> MNXM5 + MNXM9682 | cytosol_2 | - | HLX44_RS08870 | -
MNXR134473_c2 | MNXM5 + MNXM1103600 -> MNXM1 + MNXM738702 + MNXM1103598 | cytosol_2 | - | HLX44_RS10295 | -
MNXR134473_c2_r | MNXM1 + MNXM738702 + MNXM1103598 -> MNXM5 + MNXM1103600 | cytosol_2 | - | HLX44_RS07795 or HLX44_RS07785 | -
MNXR152656_c2 | MNXM5 + MNXM728731 -> MNXM1 + MNXM738702 + MNXM728595 | cytosol_2 | - | HLX44_RS06555 | -
MNXR192595_c2 | MNXM1 + MNXM1105937 + MNXM1104451 -> MNXM13 + MNXM1105762 + MNXM1104270 | cytosol_2 | - | HLX44_RS04610 and HLX44_RS19675 and HLX44_RS19680 and HLX44_RS04615 and HLX44_RS04620 and HLX44_RS19685 | -
MNXR192665_c2_r | MNXM1105762 + MNXM77 -> MNXM1 + MNXM1105937 + MNXM66 | cytosol_2 | - | HLX44_RS15625 | -
MNXR192391_c2 | MNXM1 + MNXM1105937 + MNXM1104283 -> MNXM1105762 + MNXM1104173 | cytosol_2 | - | HLX44_RS08870 | -
MNXR192391_c2_r | MNXM1105762 + MNXM1104173 -> MNXM1 + MNXM1105937 + MNXM1104283 | cytosol_2 | - | HLX44_RS21460 | -
MNXR190505_c2 | MNXM1104266 + MNXM1104283 -> MNXM727276 + MNXM1104713 | cytosol_2 | - | HLX44_RS08470 | -
MNXR192518_c2_r | MNXM1 + MNXM10 + MNXM1104713 -> MNXM8 + MNXM1106166 | cytosol_2 | - | HLX44_RS10325 | -
MNXR192055_c2 | MNXM1106166 -> H2O + MNXM1104633 | cytosol_2 | - | HLX44_RS14100 | -
MNXR192055_c2_r | H2O + MNXM1104633 -> MNXM1106166 | cytosol_2 | - | HLX44_RS05755 | -
MNXR192393_c2_r | MNXM1105762 + MNXM1104633 -> MNXM1 + MNXM1105937 + MNXM1106160 | cytosol_2 | - | HLX44_RS07905 | -
MNXR192393_c2 | MNXM1 + MNXM1105937 + MNXM1106160 -> MNXM1105762 + MNXM1104633 | cytosol_2 | - | HLX44_RS17125 and HLX44_RS02985 | -
MNXR192397_c2_r | MNXM1105762 + MNXM1106007 -> MNXM1 + MNXM1105937 + MNXM1093479 | cytosol_2 | - | HLX44_RS19445 | -
MNXR190501_c2 | MNXM1104266 + MNXM1093479 -> MNXM727276 + MNXM1104685 | cytosol_2 | - | HLX44_RS03590 | -
MNXR188203_c2_r | MNXM1 + MNXM10 + MNXM1104685 -> MNXM8 + MNXM1104681 | cytosol_2 | - | HLX44_RS06400 | -
MNXR188203_c2 | MNXM8 + MNXM1104681 -> MNXM1 + MNXM10 + MNXM1104685 | cytosol_2 | - | HLX44_RS14620 | -
MNXR149084_c2 | 2 MNXM1 + MNXM10 + MNXM728724 -> MNXM8 + MNXM728548 | cytosol_2 | - | HLX44_RS14620 | -
MNXR149091_c2 | MNXM731940 + MNXM728548 -> MNXM13 + MNXM740696 + MNXM728603 | cytosol_2 | - | HLX44_RS06225 or HLX44_RS06220 or HLX44_RS06215 | -
MNXR145557_c2 | MNXM1 + MNXM740696 + MNXM1106093 -> MNXM727276 + MNXM731940 | cytosol_2 | - | HLX44_RS19720 and HLX44_RS04220 and HLX44_RS14965 and HLX44_RS14605 and HLX44_RS04150 | -
MNXR134816_c2 | MNXM3 + MNXM727276 + MNXM4586 -> MNXM11 + MNXM728294 + MNXM5745 | cytosol_2 | - | HLX44_RS16485 or (HLX44_RS16490 and HLX44_RS11575) or (HLX44_RS16495 and HLX44_RS11565) or HLX44_RS11570 | -
MNXR188533_c2 | H2O + MNXM728294 -> MNXM9 + MNXM1105760 | cytosol_2 | - | HLX44_RS05330 | -
MNXR147776_c2 | MNXM9 + MNXM1106022 -> MNXM1137670 + MNXM1106066 | cytosol_2 | - | HLX44_RS09675 | -
MNXR102549_c2 | MNXM1106066 -> MNXM1105856 | cytosol_2 | - | HLX44_RS02470 or HLX44_RS15800 or HLX44_RS15795 or HLX44_RS15805 or HLX44_RS15800 | -
MNXR102549_c2_r | MNXM1105856 -> MNXM1106066 | cytosol_2 | - | (HLX44_RS14585 and HLX44_RS01985) or HLX44_RS03035 or HLX44_RS12685 | -
MNXR147776_c2_r | MNXM1137670 + MNXM1106066 -> MNXM9 + MNXM1106022 | cytosol_2 | - | HLX44_RS08870 | -
MNXR146568_c2 | MNXM9 + MNXM420 -> MNXM1108138 + MNXM386 | cytosol_2 | - | HLX44_RS05170 and HLX44_RS15835 | -
MNXR146101_c2 | MNXM1108138 -> MNXM732594 | cytosol_2 | - | HLX44_RS06230 | -
MNXR153401_c2 | MNXM732594 -> MNXM739946 + MNXM75 | cytosol_2 | - | HLX44_RS09930 | -
MNXR152015_c2 | MNXM739946 + MNXM733314 -> MNXM1104056 + MNXM186 | cytosol_2 | - | - | -
MNXR152015_c2_r | MNXM1104056 + MNXM186 -> MNXM739946 + MNXM733314 | cytosol_2 | - | HLX44_RS01350 | -
MNXR145949_c2 | MNXM3 + MNXM733314 -> MNXM1 + MNXM40333 + MNXM507505 | cytosol_2 | - | HLX44_RS09770 | -
MNXR134877_c2 | MNXM1 + MNXM738702 + MNXM9700 -> MNXM5 + MNXM9698 | cytosol_2 | - | HLX44_RS13910 | -
MNXR152676_c2 | MNXM5 + MNXM733050 -> MNXM738702 + MNXM728607 | cytosol_2 | - | HLX44_RS00620 and HLX44_RS01675 | -
MNXR149059_c2 | MNXM1 + MNXM738702 + MNXM728716 -> MNXM5 + MNXM728621 | cytosol_2 | - | HLX44_RS22855 | -
MNXR102302_c2 | MNXM5 + MNXM114 -> 2 MNXM1 + MNXM738702 + MNXM1105060 | cytosol_2 | - | HLX44_RS19035 or HLX44_RS06845 or HLX44_RS16675 | -
MNXR192608_c2_r | MNXM1105762 + MNXM1105060 -> MNXM1105937 + MNXM114 | cytosol_2 | - | HLX44_RS21040 | -
MNXR192173_c2 | MNXM1 + MNXM1105937 + MNXM1103616 -> MNXM1105762 + MNXM1104717 | cytosol_2 | - | HLX44_RS07785 | -
MNXR153431_c2_r | H2O + MNXM1104717 -> MNXM1104721 | cytosol_2 | - | HLX44_RS08870 | -
MNXR153431_c2 | MNXM1104721 -> H2O + MNXM1104717 | cytosol_2 | - | HLX44_RS19720 and HLX44_RS04220 and HLX44_RS14965 and HLX44_RS14605 and HLX44_RS04150 | -
MNXR192173_c2_r | MNXM1105762 + MNXM1104717 -> MNXM1 + MNXM1105937 + MNXM1103616 | cytosol_2 | - | HLX44_RS09675 | -
MNXR190498_c2 | MNXM1104266 + MNXM1103616 -> MNXM727276 + MNXM1093448 | cytosol_2 | - | HLX44_RS19035 or HLX44_RS06845 or HLX44_RS16675 | -
MNXR190498_c2_r | MNXM727276 + MNXM1093448 -> MNXM1104266 + MNXM1103616 | cytosol_2 | - | HLX44_RS07470 | -
MNXR190690_c2 | H2O + MNXM1104266 + MNXM480 -> MNXM727276 + MNXM1872 | cytosol_2 | - | HLX44_RS01210 and HLX44_RS12500 and HLX44_RS01215 and HLX44_RS12495 | -
MNXR134819_c2 | MNXM3 + MNXM727276 + MNXM4587 -> MNXM11 + MNXM728294 + MNXM5742 | cytosol_2 | - | HLX44_RS00620 and HLX44_RS01675 | -
MNXR189826_c2_r | MNXM1 + MNXM728294 + MNXM1104453 -> MNXM3 + MNXM1104056 | cytosol_2 | - | - | -
MNXR189820_c2_r | MNXM1104056 -> MNXM1103205 | cytosol_2 | - | HLX44_RS17700 | -
MNXR188521_c2_r | MNXM1 + MNXM1103205 + MNXM274 -> MNXM9 + MNXM1102169 | cytosol_2 | - | HLX44_RS11870 | -
MNXR184979_c2 | MNXM9 + MNXM1106000 -> MNXM1137670 + MNXM1106066 | cytosol_2 | - | HLX44_RS06445 and HLX44_RS06450 and HLX44_RS08800 and HLX44_RS11700 and HLX44_RS11695 | -
MNXR184979_c2_r | MNXM1137670 + MNXM1106066 -> MNXM9 + MNXM1106000 | cytosol_2 | - | HLX44_RS21040 | -
MNXR145502_c2 | MNXM1104266 + MNXM1106000 -> MNXM727276 + MNXM730608 | cytosol_2 | - | HLX44_RS10790 | -
MNXR136034_c2 | MNXM3 + MNXM727276 + MNXM900 -> MNXM11 + MNXM728294 + MNXM56353 | cytosol_2 | - | HLX44_RS06395 | -
MNXR190613_c2_r | MNXM728294 + MNXM737340 -> MNXM1103622 | cytosol_2 | - | HLX44_RS08870 | -
MNXR190613_c2 | MNXM1103622 -> MNXM728294 + MNXM737340 | cytosol_2 | - | HLX44_RS10155 | -
MNXR142232_c2_r | MNXM1 + MNXM728294 + MNXM96075 -> MNXM1104306 + MNXM729239 | cytosol_2 | - | HLX44_RS09780 and HLX44_RS09775 | -
MNXR142232_c2 | MNXM1104306 + MNXM729239 -> MNXM1 + MNXM728294 + MNXM96075 | cytosol_2 | - | HLX44_RS03595 or HLX44_RS03595 | -
MNXR134894_c2 | MNXM1 + MNXM738702 + MNXM9671 -> MNXM5 + MNXM9670 | cytosol_2 | - | HLX44_RS03590 | -
MNXR100086_c2 | H2O + MNXM741173 + MNXM5 -> MNXM1 + MNXM20 + MNXM738702 + MNXM729302 | cytosol_2 | - | HLX44_RS14975 and HLX44_RS16325 | -
MNXR136231_c2 | 2 MNXM1 + MNXM11397 -> MNXM13 + MNXM7307 | cytosol_2 | - | HLX44_RS10435 or HLX44_RS10425 or HLX44_RS10430 | -
MNXR190874_c2 | MNXM1 + MNXM529 -> MNXM13 + MNXM1106164 | cytosol_2 | - | HLX44_RS13620 | -
MNXR101254_c2 | MNXM1106164 -> MNXM1865 | cytosol_2 | - | (HLX44_RS03775 and HLX44_RS03725 and HLX44_RS20180) or (HLX44_RS02990 and HLX44_RS20175 and HLX44_RS03770 and HLX44_RS03720) | -
MNXR101254_c2_r | MNXM1865 -> MNXM1106164 | cytosol_2 | - | HLX44_RS05330 | -
MNXR114019_c2 | MNXM1106164 + MNXM726864 -> MNXM1140 + MNXM1108542 | cytosol_2 | - | HLX44_RS03950 | -
MNXR114019_c2_r | MNXM1140 + MNXM1108542 -> MNXM1106164 + MNXM726864 | cytosol_2 | - | - | -
MNXR152975_c2_r | MNXM1140 + MNXM733832 -> MNXM1102072 + MNXM726864 | cytosol_2 | - | HLX44_RS10295 | -
MNXR149828_c2 | MNXM1102072 + MNXM2152 -> MNXM1102167 + MNXM739345 | cytosol_2 | - | HLX44_RS11890 | -
MNXR146428_c2 | MNXM8 + MNXM739345 -> 2 MNXM1 + MNXM10 + MNXM740871 | cytosol_2 | - | HLX44_RS09745 and HLX44_RS03515 | -
MNXR134935_c2 | MNXM1 + MNXM10 + MNXM8024 -> MNXM8 + MNXM8022 | cytosol_2 | - | (HLX44_RS16165 and HLX44_RS16160 and HLX44_RS16155) or (HLX44_RS14990 and HLX44_RS06430) | -
MNXR147627_c2 | MNXM8 + MNXM3413 -> MNXM1 + MNXM10 + MNXM727665 | cytosol_2 | - | HLX44_RS09060 | -
MNXR134930_c2 | MNXM1 + MNXM10 + MNXM8149 -> MNXM8 + MNXM8147 | cytosol_2 | - | HLX44_RS02720 | -
MNXR96237_c2 | MNXM8 + H2O + MNXM457 -> 2 MNXM1 + MNXM10 + MNXM289 | cytosol_2 | - | HLX44_RS21040 | -
MNXR134944_c2 | MNXM1 + MNXM10 + MNXM8221 -> MNXM8 + MNXM8219 | cytosol_2 | - | HLX44_RS08870 | -
MNXR102248_c2 | MNXM8 + H2O + MNXM1410 -> 2 MNXM1 + MNXM10 + MNXM1021 | cytosol_2 | - | HLX44_RS15210 | -
MNXR149056_c2 | MNXM1 + MNXM10 + MNXM728716 -> MNXM8 + MNXM728621 | cytosol_2 | - | HLX44_RS05330 | -
MNXR146103_c2 | MNXM8 + MNXM737312 -> MNXM13 + MNXM10 + MNXM153 | cytosol_2 | - | HLX44_RS15065 | -
MNXR152952_c2 | 2 MNXM1 + MNXM10 + MNXM144 -> MNXM8 + H2O + MNXM736082 | cytosol_2 | - | HLX44_RS19595 or (HLX44_RS00620 and HLX44_RS01675) | -
MNXR152952_c2_r | MNXM8 + H2O + MNXM736082 -> 2 MNXM1 + MNXM10 + MNXM144 | cytosol_2 | - | HLX44_RS03000 | -
MNXR135785_c2 | MNXM1 + MNXM10 + MNXM728720 -> MNXM8 + MNXM162484 | cytosol_2 | - | HLX44_RS12495 and HLX44_RS12500 and HLX44_RS01210 and HLX44_RS01215 | -
MNXR135785_c2_r | MNXM8 + MNXM162484 -> MNXM1 + MNXM10 + MNXM728720 | cytosol_2 | - | HLX44_RS19035 or HLX44_RS06845 or HLX44_RS16675 | -
MNXR95727_c2 | MNXM1 + MNXM10 + MNXM821 -> MNXM8 + MNXM6396 | cytosol_2 | - | HLX44_RS15140 | -
MNXR95727_c2_r | MNXM8 + MNXM6396 -> MNXM1 + MNXM10 + MNXM821 | cytosol_2 | - | HLX44_RS08870 | -
MNXR134936_c2 | MNXM1 + MNXM10 + MNXM8176 -> MNXM8 + MNXM8175 | cytosol_2 | - | HLX44_RS01205 or (HLX44_RS17375 and HLX44_RS16390 and HLX44_RS01080 and HLX44_RS04730 and HLX44_RS03975 and HLX44_RS11950) | -
MNXR97263_c2 | MNXM8 + MNXM3460 -> MNXM1 + MNXM10 + MNXM3482 | cytosol_2 | - | HLX44_RS01245 | -
MNXR100326_c2_r | MNXM1 + MNXM10 + MNXM460 -> MNXM8 + MNXM89612 | cytosol_2 | - | HLX44_RS08980 and HLX44_RS09275 | -
MNXR100348_c2 | MNXM3 + MNXM89612 -> MNXM1 + MNXM40333 + MNXM66 | cytosol_2 | - | HLX44_RS14975 and HLX44_RS16325 | -
MNXR134902_c2 | MNXM1 + MNXM738702 + MNXM9707 -> MNXM5 + MNXM9706 | cytosol_2 | - | HLX44_RS05170 and HLX44_RS15835 | -
MNXR152672_c2 | MNXM5 + MNXM728726 -> MNXM738702 + MNXM727386 | cytosol_2 | - | HLX44_RS07790 or HLX44_RS05330 | -
MNXR152672_c2_r | MNXM738702 + MNXM727386 -> MNXM5 + MNXM728726 | cytosol_2 | - | HLX44_RS05185 or (HLX44_RS05190 and HLX44_RS19995) or HLX44_RS19995 | -
MNXR152663_c2 | MNXM5 + MNXM728567 -> MNXM738702 + MNXM728615 | cytosol_2 | - | HLX44_RS09770 | -
MNXR152663_c2_r | MNXM738702 + MNXM728615 -> MNXM5 + MNXM728567 | cytosol_2 | - | HLX44_RS12285 | -
MNXR100734_c2 | MNXM5 + MNXM353 -> MNXM1 + MNXM738702 + MNXM361 | cytosol_2 | - | HLX44_RS04355 and HLX44_RS02065 | -
MNXR105362_c2 | MNXM1 + MNXM741173 + MNXM1105116 -> MNXM13 + H2O + MNXM1104882 | cytosol_2 | - | HLX44_RS03785 and HLX44_RS13355 | -
MNXR146145_c2 | 2 MNXM1 + MNXM734049 -> MNXM13 + MNXM32178 | cytosol_2 | - | HLX44_RS08870 | -
MNXR103045_c2 | MNXM1 + MNXM3 + MNXM1104391 -> MNXM40333 + MNXM1101289 | cytosol_2 | - | HLX44_RS11580 | -
MNXR188922_c2 | MNXM1101289 + MNXM960 -> MNXM11 + MNXM662 | cytosol_2 | - | HLX44_RS07785 | -
MNXR104907_c2 | MNXM1 + MNXM3 + MNXM662 -> MNXM40333 + MNXM256 | cytosol_2 | - | HLX44_RS11250 | -
MNXR151559_c2_r | MNXM256 + MNXM726902 -> MNXM1705 + MNXM159 | cytosol_2 | - | HLX44_RS16810 | -
MNXR151587_c2 | MNXM1 + MNXM23 + MNXM159 -> MNXM13 + MNXM726902 | cytosol_2 | - | HLX44_RS07235 | -
MNXR151559_c2 | MNXM1705 + MNXM159 -> MNXM256 + MNXM726902 | cytosol_2 | - | HLX44_RS16050 | -
MNXR188878_c2_r | MNXM9 + MNXM40333 + MNXM1104774 -> MNXM25 + MNXM3 + MNXM727276 | cytosol_2 | - | HLX44_RS16750 and HLX44_RS08695 and HLX44_RS16885 | -
MNXR99641_c2 | MNXM25 + MNXM232 -> MNXM191 + MNXM737340 | cytosol_2 | - | HLX44_RS15625 | -
MNXR99705_c2_r | H2O + MNXM737340 -> MNXM1107192 | cytosol_2 | - | HLX44_RS08470 or HLX44_RS04660 or (HLX44_RS04665 and HLX44_RS16125) or HLX44_RS00695 or HLX44_RS00690 or HLX44_RS16800 or HLX44_RS16320 or HLX44_RS04535 or HLX44_RS14520 or HLX44_RS14515 or HLX44_RS09355 or HLX44_RS02275 or HLX44_RS06400 or (HLX44_RS03630 and HLX44_RS06960 and HLX44_RS06100 and HLX44_RS12065) or (HLX44_RS03630 and HLX44_RS06100 and HLX44_RS06960) | -
MNXR138059_c2_r | MNXM739527 + MNXM737340 -> MNXM722743 | cytosol_2 | - | HLX44_RS18830 | -
MNXR138059_c2 | MNXM722743 -> MNXM739527 + MNXM737340 | cytosol_2 | - | HLX44_RS20545 | -
MNXR189171_c2_r | MNXM1 + MNXM737340 + MNXM1103365 -> MNXM1104647 | cytosol_2 | - | HLX44_RS15125 and HLX44_RS10875 | -
MNXR189171_c2 | MNXM1104647 -> MNXM1 + MNXM737340 + MNXM1103365 | cytosol_2 | - | HLX44_RS18645 | -
MNXR190018_c2 | MNXM1 + MNXM3 + MNXM729643 -> MNXM332 + MNXM1103715 | cytosol_2 | - | HLX44_RS19980 or HLX44_RS19975 | -
MNXR152876_c2_r | H2O + MNXM1103715 -> MNXM1107676 + MNXM877 | cytosol_2 | - | HLX44_RS07790 or HLX44_RS05330 | -
MNXR152876_c2 | MNXM1107676 + MNXM877 -> H2O + MNXM1103715 | cytosol_2 | - | HLX44_RS10940 | -
MNXR134890_c2 | MNXM1 + MNXM738702 + MNXM10475 -> MNXM5 + MNXM10474 | cytosol_2 | - | HLX44_RS19475 | -
MNXR134891_c2 | MNXM10474 -> H2O + MNXM8226 | cytosol_2 | - | HLX44_RS08870 | -
MNXR134891_c2_r | H2O + MNXM8226 -> MNXM10474 | cytosol_2 | - | HLX44_RS08870 | -
MNXR134890_c2_r | MNXM5 + MNXM10474 -> MNXM1 + MNXM738702 + MNXM10475 | cytosol_2 | - | HLX44_RS15905 and HLX44_RS20025 | -
MNXR152294_c2 | MNXM1 + MNXM738702 + MNXM730235 -> MNXM5 + MNXM1106144 | cytosol_2 | - | HLX44_RS19720 and HLX44_RS04220 and HLX44_RS14965 and HLX44_RS14605 and HLX44_RS04150 | -
MNXR152294_c2_r | MNXM5 + MNXM1106144 -> MNXM1 + MNXM738702 + MNXM730235 | cytosol_2 | - | HLX44_RS07940 and HLX44_RS05140 | -
MNXR144963_c2 | MNXM1 + MNXM29 + MNXM741253 -> MNXM13 + MNXM740461 | cytosol_2 | - | HLX44_RS14555 | -
MNXR136230_c2 | 2 MNXM1 + MNXM11399 -> MNXM13 + MNXM7308 | cytosol_2 | - | HLX44_RS18645 | -
MNXR102180_c2 | MNXM1 + MNXM1602 -> MNXM13 + MNXM404 | cytosol_2 | - | HLX44_RS13605 | -
MNXR191144_c2_r | MNXM1 + MNXM10 + MNXM729302 + MNXM404 -> MNXM8 + H2O + MNXM1106761 | cytosol_2 | - | HLX44_RS07790 or HLX44_RS05330 | -
MNXR191144_c2 | MNXM8 + H2O + MNXM1106761 -> MNXM1 + MNXM10 + MNXM729302 + MNXM404 | cytosol_2 | - | HLX44_RS05525 | -
MNXR191943_c2_r | MNXM1 + MNXM10 + MNXM1108073 -> MNXM8 + MNXM9 + MNXM739946 | cytosol_2 | - | HLX44_RS14100 | -
MNXR153417_c2 | MNXM1 + MNXM23 + MNXM739946 -> MNXM13 + MNXM622 | cytosol_2 | - | HLX44_RS21040 | -
MNXR153413_c2_r | MNXM1 + MNXM738702 + MNXM622 -> MNXM5 + MNXM730435 | cytosol_2 | - | HLX44_RS01285 or HLX44_RS16835 | -
MNXR152004_c2 | MNXM5 + MNXM1107410 -> MNXM1 + MNXM738702 + MNXM731472 | cytosol_2 | - | HLX44_RS03160 and HLX44_RS03165 and HLX44_RS03155 and HLX44_RS03150 | -
MNXR97207_c2 | MNXM1 + H2O + MNXM704 -> MNXM729302 + MNXM492 | cytosol_2 | - | HLX44_RS01265 or HLX44_RS01275 | -
MNXR97817_c2 | MNXM3 + MNXM492 -> MNXM1 + MNXM40333 + MNXM234 | cytosol_2 | - | HLX44_RS10870 | -
MNXR100810_c2 | MNXM1 + MNXM606 + MNXM738702 -> H2O + MNXM83 + MNXM5 | cytosol_2 | - | HLX44_RS03590 | -
MNXR107039_c2 | MNXM5 + MNXM1105026 -> MNXM1 + MNXM738702 + MNXM728418 | cytosol_2 | - | - | -
MNXR135826_c2 | 2 MNXM1 + MNXM66 + MNXM1469 -> MNXM740696 + MNXM91053 | cytosol_2 | - | HLX44_RS16485 | -
MNXR151219_c2 | MNXM3 + MNXM402 + MNXM740696 -> MNXM1 + MNXM11 + MNXM728294 + MNXM726235 | cytosol_2 | - | HLX44_RS03170 | -
MNXR146406_c2 | MNXM1 + MNXM20 + MNXM799 -> MNXM13 + MNXM730932 | cytosol_2 | - | HLX44_RS16870 and HLX44_RS00445 | -
MNXR150169_c2 | MNXM730932 -> MNXM23 + MNXM727528 | cytosol_2 | - | HLX44_RS18960 | -
MNXR104504_c2 | MNXM737787 + MNXM23 -> MNXM392 + MNXM1105732 | cytosol_2 | - | HLX44_RS01115 | -
MNXR95618_c2 | MNXM69 + MNXM1105732 -> MNXM29 + MNXM23 | cytosol_2 | - | HLX44_RS03785 and HLX44_RS13355 | -
MNXR105217_c2 | MNXM23 + MNXM199 -> MNXM732866 + MNXM1105732 | cytosol_2 | - | HLX44_RS03005 and HLX44_RS18895 | -
MNXR152000_c2 | MNXM3 + MNXM1105732 + MNXM1107410 -> MNXM1 + MNXM9 + MNXM40333 + MNXM732162 | cytosol_2 | - | HLX44_RS08870 | -
MNXR148949_c2 | 2 MNXM1 + MNXM738702 + MNXM728708 -> MNXM5 + MNXM726235 | cytosol_2 | - | HLX44_RS15905 and HLX44_RS20025 | -
MNXR109775_c2 | 2 MNXM5 + MNXM3664 + MNXM741 -> 2 MNXM1 + 2 MNXM738702 + MNXM730645 | cytosol_2 | - | HLX44_RS00720 | -
MNXR136229_c2 | 2 MNXM1 + MNXM11359 -> MNXM13 + MNXM7294 | cytosol_2 | - | HLX44_RS17195 | -
MNXR96077_c2 | MNXM1 + MNXM1108206 -> MNXM13 + MNXM144 | cytosol_2 | - | HLX44_RS00620 and HLX44_RS01675 | -
MNXR102345_c2 | MNXM3 + MNXM144 + MNXM593 -> 2 MNXM1 + MNXM11 + MNXM728294 + MNXM734864 | cytosol_2 | - | HLX44_RS05330 | -
MNXR110946_c2 | MNXM1 + MNXM726805 -> H2O + MNXM1091615 | cytosol_2 | - | HLX44_RS07240 | -
MNXR147683_c2 | MNXM1 + MNXM25 + MNXM729663 -> MNXM738068 + MNXM820 | cytosol_2 | - | HLX44_RS09375 | -
MNXR103120_c2 | MNXM3 + MNXM735771 + MNXM738068 -> 2 MNXM1 + MNXM11 + MNXM728294 + MNXM730898 | cytosol_2 | - | - | -
MNXR146433_c2 | 2 MNXM1 + MNXM1104857 -> MNXM740871 + MNXM726711 | cytosol_2 | - | HLX44_RS06555 | -
MNXR106384_c2 | MNXM1 + MNXM8 + 2 MNXM726711 -> MNXM10 + 2 MNXM726712 | cytosol_2 | - | - | -
MNXR190509_c2_r | MNXM1 + MNXM10 + MNXM1104266 -> MNXM8 + MNXM727276 + MNXM75 | cytosol_2 | - | HLX44_RS07850 | -
MNXR189036_c2 | MNXM727276 + MNXM1103578 -> MNXM1 + MNXM728294 + MNXM1106156 | cytosol_2 | - | HLX44_RS12015 and HLX44_RS18880 and HLX44_RS09725 and HLX44_RS10170 and HLX44_RS03230 | -
MNXR190496_c2 | MNXM1104266 + MNXM1106156 -> MNXM727276 + MNXM1104585 | cytosol_2 | - | HLX44_RS02060 | -
MNXR190496_c2_r | MNXM727276 + MNXM1104585 -> MNXM1104266 + MNXM1106156 | cytosol_2 | - | HLX44_RS00620 and HLX44_RS01675 | -
MNXR188277_c2 | H2O + MNXM1104266 + MNXM732866 -> MNXM1 + MNXM727276 + MNXM730929 | cytosol_2 | - | HLX44_RS02470 | -
MNXR190856_c2 | MNXM1 + H2O + MNXM1104207 -> MNXM729302 + MNXM1103104 | cytosol_2 | - | HLX44_RS15140 | -
MNXR133772_c2 | MNXM9 + MNXM1103104 -> MNXM1103205 + MNXM158 | cytosol_2 | - | HLX44_RS09760 | -
MNXR188732_c2_r | MNXM1103205 + MNXM761 -> MNXM9 + MNXM1104207 | cytosol_2 | - | HLX44_RS21040 | -
MNXR190952_c2 | MNXM1104207 + MNXM452 -> MNXM1 + MNXM1103302 + MNXM572 | cytosol_2 | - | HLX44_RS19720 and HLX44_RS04220 and HLX44_RS14965 and HLX44_RS14605 and HLX44_RS04150 | -
MNXR136259_c2_r | MNXM1103302 + MNXM11360 -> MNXM66 + MNXM8378 | cytosol_2 | - | HLX44_RS05330 | -
MNXR99881_c2 | MNXM66 + MNXM509 -> MNXM77 + MNXM223 | cytosol_2 | - | HLX44_RS08470 | -
MNXR95764_c2 | H2O + MNXM77 -> MNXM9 + MNXM460 | cytosol_2 | - | HLX44_RS20205 | -
MNXR97364_c2 | MNXM73 + MNXM460 -> MNXM77 + MNXM23 | cytosol_2 | - | HLX44_RS16695 | -
MNXR188730_c2 | MNXM23 + MNXM1103718 -> MNXM1 + MNXM73 + MNXM1102191 | cytosol_2 | - | HLX44_RS03590 | -
MNXR188503_c2 | MNXM3 + MNXM1102191 -> MNXM40333 + MNXM1103718 | cytosol_2 | - | HLX44_RS05440 | -
MNXR136221_c2 | MNXM1103718 + MNXM6581 -> MNXM1 + MNXM11 + MNXM8380 | cytosol_2 | - | HLX44_RS02895 | -
MNXR135982_c2 | 2 MNXM1 + MNXM92580 -> MNXM13 + MNXM146608 | cytosol_2 | - | HLX44_RS11580 | -
MNXR137141_c2 | MNXM1 + H2O + MNXM8868 -> MNXM738804 + MNXM1105732 | cytosol_2 | - | HLX44_RS03210 | -
MNXR95693_c2 | MNXM1105732 -> MNXM1105731 | cytosol_2 | - | HLX44_RS11890 | -
MNXR136313_c2 | 24 MNXM3 + 24 MNXM1105731 + MNXM5827 -> 50 MNXM1 + 24 MNXM11 + 24 MNXM728294 + MNXM8892 | cytosol_2 | - | HLX44_RS18645 | -
MNXR134911_c2 | MNXM1 + MNXM738702 + MNXM10369 -> MNXM5 + MNXM10367 | cytosol_2 | - | HLX44_RS20205 | -
MNXR134911_c2_r | MNXM5 + MNXM10367 -> MNXM1 + MNXM738702 + MNXM10369 | cytosol_2 | - | (HLX44_RS14585 and HLX44_RS01985) or HLX44_RS03035 | -
MNXR99896_c2 | MNXM1 + MNXM738702 + MNXM1280 -> MNXM9 + MNXM5 + MNXM1093051 | cytosol_2 | - | HLX44_RS18655 | -
MNXR153703_c2 | MNXM1093051 -> MNXM1 + H2O + MNXM1105060 | cytosol_2 | - | HLX44_RS06230 | -
MNXR102302_c2_r | 2 MNXM1 + MNXM738702 + MNXM1105060 -> MNXM5 + MNXM114 | cytosol_2 | - | HLX44_RS16750 and HLX44_RS08695 and HLX44_RS16885 | -
MNXR102303_c2 | MNXM8 + MNXM114 -> 2 MNXM1 + MNXM10 + MNXM1105060 | cytosol_2 | - | HLX44_RS03590 | -
MNXR101439_c2_r | MNXM1 + MNXM10 + MNXM46 -> MNXM8 + MNXM1107192 | cytosol_2 | - | HLX44_RS21515 or (HLX44_RS21530 and HLX44_RS21510 and HLX44_RS23215 and HLX44_RS23210 and HLX44_RS21535) or HLX44_RS21520 or HLX44_RS21525 | -
MNXR189650_c2 | MNXM8 + MNXM1105912 -> MNXM1 + MNXM10 + MNXM1103802 | cytosol_2 | - | HLX44_RS05170 and HLX44_RS15835 | -
MNXR101040_c2_r | MNXM1 + MNXM10 + MNXM23 -> MNXM8 + MNXM731835 | cytosol_2 | - | HLX44_RS17875 and HLX44_RS10715 and HLX44_RS15390 and HLX44_RS11815 | -
MNXR101273_c2 | MNXM232 + MNXM731835 -> MNXM191 + MNXM23 | cytosol_2 | - | HLX44_RS13895 | -
MNXR188179_c2 | MNXM23 + MNXM1103553 -> MNXM1 + MNXM73 + MNXM1103285 | cytosol_2 | - | HLX44_RS10295 | -
MNXR188119_c2_r | MNXM40333 + MNXM1103285 -> MNXM1 + MNXM3 + MNXM1101285 | cytosol_2 | - | HLX44_RS01140 | -
MNXR188119_c2 | MNXM1 + MNXM3 + MNXM1101285 -> MNXM40333 + MNXM1103285 | cytosol_2 | - | HLX44_RS03035 | -
MNXR191159_c2_r | MNXM40333 + MNXM1108073 -> MNXM3 + MNXM727604 | cytosol_2 | - | HLX44_RS15570 or HLX44_RS17680 | -
MNXR188820_c2 | MNXM3 + MNXM58 -> MNXM11 + MNXM1103086 | cytosol_2 | - | HLX44_RS02470 or HLX44_RS05185 or HLX44_RS02475 or HLX44_RS02480 or HLX44_RS02480 or HLX44_RS10640 or HLX44_RS10640 or (HLX44_RS01010 and HLX44_RS02480) | -
MNXR190488_c2 | MNXM3 + MNXM1103086 -> MNXM1 + MNXM40333 + MNXM1104555 | cytosol_2 | - | HLX44_RS09390 or HLX44_RS09385 | -
MNXR145906_c2 | MNXM741334 + MNXM1104555 -> MNXM1 + MNXM726339 + MNXM729079 + MNXM1103458 | cytosol_2 | - | HLX44_RS11870 | -
MNXR104719_c2 | MNXM1 + MNXM737997 -> MNXM13 + MNXM732052 | cytosol_2 | - | HLX44_RS09055 | -
MNXR100328_c2 | MNXM3 + MNXM732052 -> MNXM1 + MNXM40333 + MNXM727604 | cytosol_2 | - | HLX44_RS18655 | -
MNXR135827_c2 | 2 MNXM1 + MNXM66 + MNXM728537 -> MNXM740696 + MNXM732966 | cytosol_2 | - | HLX44_RS07785 | -
MNXR145465_c2 | H2O + MNXM732966 -> 2 MNXM1 + MNXM66 + MNXM108 | cytosol_2 | - | HLX44_RS10870 | -
MNXR191008_c2 | MNXM3 + MNXM727276 + MNXM108 -> MNXM1 + MNXM11 + MNXM728294 + MNXM1106160 | cytosol_2 | - | HLX44_RS18835 and HLX44_RS18840 | -
MNXR149069_c2 | MNXM1 + MNXM738702 + MNXM728591 -> MNXM5 + MNXM728540 | cytosol_2 | - | HLX44_RS16485 or (HLX44_RS16490 and HLX44_RS11575) or (HLX44_RS16495 and HLX44_RS11565) or HLX44_RS11570 | -
MNXR152680_c2 | MNXM5 + MNXM725897 -> MNXM1 + MNXM738702 + MNXM728611 | cytosol_2 | - | HLX44_RS03940 | -
MNXR135984_c2 | 2 MNXM1 + MNXM92578 -> MNXM13 + MNXM162770 | cytosol_2 | - | (HLX44_RS13920 and HLX44_RS13925) or (HLX44_RS05415 and HLX44_RS14795) | -
MNXR145141_c2 | MNXM1 + H2O + MNXM733114 -> MNXM729302 + MNXM174 | cytosol_2 | - | HLX44_RS21040 | -
MNXR188726_c2_r | MNXM1103205 + MNXM174 -> MNXM9 + MNXM1103769 | cytosol_2 | - | HLX44_RS08870 | -
MNXR188732_c2 | MNXM9 + MNXM1104207 -> MNXM1103205 + MNXM761 | cytosol_2 | - | HLX44_RS16870 and HLX44_RS00445 | -
MNXR146171_c2 | MNXM9 + MNXM625 -> MNXM168 + MNXM1108138 | cytosol_2 | - | HLX44_RS09675 | -
MNXR146568_c2_r | MNXM1108138 + MNXM386 -> MNXM9 + MNXM420 | cytosol_2 | - | HLX44_RS16630 or HLX44_RS10550 | -
MNXR104885_c2 | MNXM3 + MNXM420 -> MNXM1 + MNXM40333 + MNXM257 | cytosol_2 | - | HLX44_RS06225 | -
MNXR105140_c2 | 4 MNXM1 + MNXM414 -> 4 MNXM13 + MNXM735625 | cytosol_2 | - | HLX44_RS13570 | -
MNXR107497_c2 | 2 MNXM1 + H2O + MNXM584 -> MNXM13 + MNXM729302 + MNXM729985 | cytosol_2 | - | HLX44_RS05330 | -
MNXR152179_c2 | MNXM3 + MNXM729302 + MNXM739669 -> MNXM1 + MNXM9 + MNXM40333 + MNXM88508 | cytosol_2 | - | HLX44_RS00620 and HLX44_RS01675 | -
MNXR136228_c2 | 2 MNXM1 + MNXM11393 -> MNXM13 + MNXM7305 | cytosol_2 | - | HLX44_RS07905 | -
MNXR146649_c2 | MNXM1 + MNXM1104529 + MNXM728567 -> MNXM740696 + MNXM1107761 | cytosol_2 | - | HLX44_RS21460 | -
MNXR152849_c2 | MNXM1104266 + MNXM740696 -> MNXM727276 + MNXM727677 | cytosol_2 | - | HLX44_RS13430 | -
MNXR190484_c2 | MNXM3 + MNXM727276 + MNXM729595 -> MNXM1 + MNXM11 + MNXM728294 + MNXM1103802 | cytosol_2 | - | HLX44_RS03660 | -
MNXR189650_c2_r | MNXM1 + MNXM10 + MNXM1103802 -> MNXM8 + MNXM1105912 | cytosol_2 | - | HLX44_RS07275 | -
MNXR101887_c2 | MNXM8 + MNXM394 -> MNXM1 + MNXM5 + MNXM152 | cytosol_2 | - | HLX44_RS13535 or HLX44_RS13535 | -
MNXR101937_c2 | MNXM3 + MNXM152 -> MNXM40333 + MNXM394 | cytosol_2 | - | HLX44_RS20545 | -
MNXR190948_c2 | MNXM1104207 + MNXM394 -> MNXM1 + MNXM1103302 + MNXM152 | cytosol_2 | - | HLX44_RS15690 | -
MNXR145989_c2_r | MNXM1103302 + MNXM734046 -> MNXM66 + MNXM734067 | cytosol_2 | - | HLX44_RS09770 | -
MNXR136258_c2 | MNXM66 + MNXM8381 -> MNXM1103302 + MNXM11396 | cytosol_2 | - | HLX44_RS10330 | -
MNXR135940_c2_r | MNXM1103302 + MNXM5269 -> MNXM66 + MNXM736321 | cytosol_2 | - | HLX44_RS07905 | -
MNXR136259_c2 | MNXM66 + MNXM8378 -> MNXM1103302 + MNXM11360 | cytosol_2 | - | HLX44_RS03490 | -
MNXR189682_c2_r | MNXM1 + MNXM1103302 + MNXM1104559 -> MNXM1104207 + MNXM1103428 | cytosol_2 | - | HLX44_RS08870 | -
MNXR188549_c2 | H2O + MNXM1103428 -> 2 MNXM1 + MNXM11 + MNXM1101868 | cytosol_2 | - | HLX44_RS03590 | -
MNXR188247_c2 | H2O + MNXM1101868 -> MNXM1104518 | cytosol_2 | - | HLX44_RS00825 | -
MNXR188247_c2_r | MNXM1104518 -> H2O + MNXM1101868 | cytosol_2 | - | HLX44_RS05330 | -
MNXR188253_c2 | MNXM8 + H2O + MNXM1101868 -> MNXM1 + MNXM10 + MNXM1104385 | cytosol_2 | - | HLX44_RS02470 or HLX44_RS16655 or HLX44_RS16655 | -
MNXR188207_c2_r | MNXM1 + MNXM10 + MNXM1103776 -> MNXM8 + MNXM1104726 | cytosol_2 | - | HLX44_RS06295 | -
MNXR105373_c2 | MNXM1104726 -> H2O + MNXM1104173 | cytosol_2 | - | HLX44_RS00850 | -
MNXR105373_c2_r | H2O + MNXM1104173 -> MNXM1104726 | cytosol_2 | - | HLX44_RS16870 and HLX44_RS00445 | -
MNXR100682_c2 | MNXM8 + MNXM732052 -> MNXM1 + MNXM10 + MNXM475 | cytosol_2 | - | HLX44_RS03845 | -
MNXR99876_c2_r | MNXM1 + MNXM10 + MNXM77 -> MNXM8 + MNXM66 | cytosol_2 | - | HLX44_RS19965 or HLX44_RS18845 | -
MNXR145989_c2 | MNXM66 + MNXM734067 -> MNXM1103302 + MNXM734046 | cytosol_2 | - | HLX44_RS01275 and HLX44_RS01265 | -
MNXR136288_c2_r | 24 MNXM1 + 24 MNXM1103302 + MNXM5792 -> 24 MNXM740148 + MNXM6242 | cytosol_2 | - | HLX44_RS14190 or HLX44_RS14190 or HLX44_RS02470 | -
MNXR136288_c2 | 24 MNXM740148 + MNXM6242 -> 24 MNXM1 + 24 MNXM1103302 + MNXM5792 | cytosol_2 | - | HLX44_RS21040 | -
MNXR136287_c2_r | 24 MNXM1 + 24 MNXM1103302 + MNXM5933 -> 24 MNXM740148 + MNXM6248 | cytosol_2 | - | HLX44_RS21300 | -
MNXR136287_c2 | 24 MNXM740148 + MNXM6248 -> 24 MNXM1 + 24 MNXM1103302 + MNXM5933 | cytosol_2 | - | HLX44_RS08870 | -
MNXR188381_c2_r | MNXM1168 + MNXM1103302 -> MNXM1641 | cytosol_2 | - | HLX44_RS08870 | -
MNXR188381_c2 | MNXM1641 -> MNXM1168 + MNXM1103302 | cytosol_2 | - | HLX44_RS06110 | -
MNXR136260_c2_r | MNXM1103302 + MNXM11394 -> MNXM66 + MNXM8380 | cytosol_2 | - | HLX44_RS13425 | -
MNXR135940_c2 | MNXM66 + MNXM736321 -> MNXM1103302 + MNXM5269 | cytosol_2 | - | HLX44_RS01340 | -
MNXR190952_c2_r | MNXM1 + MNXM1103302 + MNXM572 -> MNXM1104207 + MNXM452 | cytosol_2 | - | HLX44_RS07905 | -
MNXR190860_c2 | MNXM3 + MNXM1104207 -> MNXM1 + MNXM40333 + MNXM1103302 | cytosol_2 | - | HLX44_RS06465 | -
MNXR136290_c2_r | 24 MNXM1 + 24 MNXM1103302 + MNXM5797 -> 24 MNXM740148 + MNXM6245 | cytosol_2 | - | HLX44_RS00620 and HLX44_RS01675 | -
MNXR136290_c2 | 24 MNXM740148 + MNXM6245 -> 24 MNXM1 + 24 MNXM1103302 + MNXM5797 | cytosol_2 | - | HLX44_RS02470 | -
MNXR145993_c2_r | MNXM1103302 + MNXM739999 -> MNXM66 + MNXM736454 | cytosol_2 | - | HLX44_RS17505 and HLX44_RS20540 and HLX44_RS19200 | -
MNXR136260_c2 | MNXM66 + MNXM8380 -> MNXM1103302 + MNXM11394 | cytosol_2 | - | HLX44_RS08870 | -
MNXR135939_c2_r | MNXM1103302 + MNXM5271 -> MNXM66 + MNXM736327 | cytosol_2 | - | HLX44_RS04355 and HLX44_RS02065 | -
MNXR135825_c2 | MNXM66 + MNXM726235 -> MNXM1103432 + MNXM740696 | cytosol_2 | - | HLX44_RS19035 or HLX44_RS06845 or HLX44_RS16675 | -
MNXR101141_c2 | H2O + MNXM1103432 -> MNXM1 + MNXM66 + MNXM402 | cytosol_2 | - | HLX44_RS04520 | -
MNXR134865_c2 | MNXM1 + MNXM738702 + MNXM10448 -> MNXM5 + MNXM10446 | cytosol_2 | - | HLX44_RS01105 | -
MNXR134865_c2_r | MNXM5 + MNXM10446 -> MNXM1 + MNXM738702 + MNXM10448 | cytosol_2 | - | HLX44_RS08870 | -
MNXR134857_c2 | MNXM1 + MNXM738702 + MNXM10219 -> MNXM5 + MNXM10217 | cytosol_2 | - | HLX44_RS05225 and HLX44_RS05220 | -
MNXR134857_c2_r | MNXM5 + MNXM10217 -> MNXM1 + MNXM738702 + MNXM10219 | cytosol_2 | - | HLX44_RS15140 | -
MNXR95854_c2 | MNXM1 + MNXM1105732 + MNXM727687 -> MNXM13 + MNXM727276 + MNXM726864 | cytosol_2 | - | HLX44_RS01225 | -
MNXR150554_c2 | MNXM8 + MNXM727276 + MNXM1137655 -> MNXM1 + MNXM10 + MNXM1104266 + MNXM75 | cytosol_2 | - | HLX44_RS01205 or (HLX44_RS01080 and HLX44_RS16390 and HLX44_RS17375 and HLX44_RS04730 and HLX44_RS03975 and HLX44_RS11950) | -
MNXR95725_c2_r | MNXM1 + MNXM10 + MNXM75 -> MNXM8 + MNXM1108092 | cytosol_2 | - | HLX44_RS16625 or HLX44_RS13755 | -
MNXR100735_c2 | MNXM8 + MNXM353 -> MNXM1 + MNXM10 + MNXM361 | cytosol_2 | - | HLX44_RS02735 | -
MNXR145204_c2_r | MNXM1 + MNXM10 + MNXM305 -> MNXM8 + MNXM1105919 | cytosol_2 | - | HLX44_RS19035 or HLX44_RS06845 or HLX44_RS16675 | -
MNXR107038_c2 | MNXM8 + MNXM1105026 -> MNXM1 + MNXM10 + MNXM728418 | cytosol_2 | - | HLX44_RS21550 | -
MNXR95709_c2_r | MNXM1 + MNXM10 + MNXM435 -> MNXM8 + MNXM89612 | cytosol_2 | - | HLX44_RS10295 | -
MNXR189677_c2 | MNXM8 + MNXM1105941 -> MNXM1 + MNXM10 + MNXM1102164 | cytosol_2 | - | HLX44_RS17695 | -
MNXR147627_c2_r | MNXM1 + MNXM10 + MNXM727665 -> MNXM8 + MNXM3413 | cytosol_2 | - | HLX44_RS08870 | -
MNXR138245_c2 | MNXM8 + MNXM440 -> MNXM1 + MNXM10 + MNXM1709 | cytosol_2 | - | HLX44_RS07475 | -
MNXR152122_c2_r | 3 MNXM1 + 2 MNXM10 + MNXM1104890 -> 2 MNXM8 + H2O + MNXM1104702 | cytosol_2 | - | HLX44_RS15000 and HLX44_RS07345 and HLX44_RS05015 | -
MNXR144709_c2 | MNXM1104702 + MNXM3132 -> MNXM1102128 + MNXM7542 | cytosol_2 | - | HLX44_RS10870 | -
MNXR136311_c2_r | 24 MNXM1102128 + MNXM8765 -> 24 MNXM1104529 + MNXM5793 | cytosol_2 | - | HLX44_RS19790 and HLX44_RS14005 and HLX44_RS18600 | -
MNXR136309_c2 | 24 MNXM1104529 + MNXM5794 -> 24 MNXM1102128 + MNXM8772 | cytosol_2 | - | HLX44_RS07990 and HLX44_RS03840 and HLX44_RS03835 and HLX44_RS07995 | -
MNXR188974_c2_r | MNXM40333 + MNXM1102128 -> MNXM1 + MNXM3 + MNXM1104823 | cytosol_2 | - | HLX44_RS21040 | -
MNXR190906_c2_r | MNXM1 + MNXM1104823 + MNXM436 -> MNXM1103104 + MNXM344 | cytosol_2 | - | HLX44_RS05170 and HLX44_RS15835 | -
MNXR188988_c2 | MNXM1103104 + MNXM1103553 -> MNXM1 + MNXM1104823 + MNXM1103285 | cytosol_2 | - | HLX44_RS03205 | -
MNXR152763_c2_r | MNXM1104823 + MNXM1101902 -> MNXM1104529 + MNXM733032 | cytosol_2 | - | HLX44_RS19035 or HLX44_RS06845 or HLX44_RS16675 | -
MNXR146661_c2 | MNXM1104529 + MNXM732171 -> MNXM1102128 + MNXM728115 | cytosol_2 | - | HLX44_RS01675 or (HLX44_RS00620 and HLX44_RS01675) | -
MNXR144701_c2_r | MNXM1102128 + MNXM6246 -> MNXM1104702 + MNXM7541 | cytosol_2 | - | HLX44_RS21460 | -
MNXR144701_c2 | MNXM1104702 + MNXM7541 -> MNXM1102128 + MNXM6246 | cytosol_2 | - | HLX44_RS02735 | -
MNXR144715_c2_r | MNXM1102128 + MNXM7539 -> MNXM1104702 + MNXM7960 | cytosol_2 | - | HLX44_RS10695 | -
MNXR144715_c2 | MNXM1104702 + MNXM7960 -> MNXM1102128 + MNXM7539 | cytosol_2 | - | HLX44_RS04820 | -
MNXR144710_c2_r | MNXM1102128 + MNXM7541 -> MNXM1104702 + MNXM2902 | cytosol_2 | - | HLX44_RS11465 or HLX44_RS11470 or HLX44_RS11475 | -
MNXR144710_c2 | MNXM1104702 + MNXM2902 -> MNXM1102128 + MNXM7541 | cytosol_2 | - | HLX44_RS10695 | -
MNXR136304_c2_r | 24 MNXM1102128 + MNXM8894 -> 24 MNXM1104529 + MNXM5827 | cytosol_2 | - | HLX44_RS19490 or HLX44_RS17605 | -
MNXR146653_c2 | MNXM1104529 + MNXM73 -> MNXM9 + MNXM731472 | cytosol_2 | - | (HLX44_RS07960 and HLX44_RS14560) or (HLX44_RS14990 and HLX44_RS06430) | -
MNXR152004_c2_r | MNXM1 + MNXM738702 + MNXM731472 -> MNXM5 + MNXM1107410 | cytosol_2 | - | HLX44_RS05415 and HLX44_RS14795 | -
MNXR94991_c2 | H2O + MNXM5 + MNXM422 -> 2 MNXM1 + MNXM738702 + MNXM192 | cytosol_2 | - | HLX44_RS08905 or (HLX44_RS08860 and HLX44_RS19745) | -
MNXR95186_c2 | MNXM20 + MNXM192 -> MNXM741173 + MNXM172 | cytosol_2 | - | HLX44_RS13425 | -
MNXR95186_c2_r | MNXM741173 + MNXM172 -> MNXM20 + MNXM192 | cytosol_2 | - | HLX44_RS09770 | -
MNXR95696_c2 | MNXM20 + MNXM1105731 -> MNXM23 + MNXM331 | cytosol_2 | - | HLX44_RS18280 | -
MNXR97145_c2 | MNXM23 + MNXM286 -> MNXM1 + MNXM73 + MNXM735047 | cytosol_2 | - | HLX44_RS13610 | -
MNXR95530_c2 | MNXM1 + MNXM738702 + MNXM1384 -> MNXM9 + MNXM5 + MNXM1062 | cytosol_2 | - | HLX44_RS07275 | -
MNXR97779_c2 | MNXM5 + MNXM593 -> MNXM1 + MNXM738702 + MNXM959 | cytosol_2 | - | HLX44_RS18280 | -
MNXR95786_c2 | 3 MNXM1 + H2O + MNXM1122 -> 2 MNXM13 + 2 MNXM729302 | cytosol_2 | - | HLX44_RS06395 | -
MNXR113603_c2 | MNXM729302 + MNXM69 -> H2O + MNXM1984 | cytosol_2 | - | - | -
MNXR152979_c2_r | MNXM729302 + MNXM737266 -> MNXM1 + H2O + MNXM2073 | cytosol_2 | - | HLX44_RS02470 or HLX44_RS10525 or (HLX44_RS10520 and HLX44_RS02190) or (HLX44_RS02190 and HLX44_RS10515) or (HLX44_RS10510 and HLX44_RS02190) | -
MNXR145290_c2 | MNXM1 + MNXM1455 -> MNXM13 + H2O + MNXM730763 | cytosol_2 | - | HLX44_RS19035 or HLX44_RS06845 or HLX44_RS16675 | -
MNXR151536_c2 | MNXM730763 -> MNXM739946 + MNXM735090 | cytosol_2 | - | HLX44_RS18195 and HLX44_RS08610 | -
MNXR146597_c2 | MNXM737787 + MNXM735090 -> H2O + MNXM741553 | cytosol_2 | - | HLX44_RS03195 | -
MNXR151536_c2_r | MNXM739946 + MNXM735090 -> MNXM730763 | cytosol_2 | - | HLX44_RS20590 | -
MNXR146414_c2 | MNXM737787 + MNXM730763 -> H2O + MNXM739946 + MNXM741553 | cytosol_2 | - | HLX44_RS01140 | -
MNXR153519_c2_r | MNXM77 + MNXM739946 -> MNXM1106095 | cytosol_2 | - | HLX44_RS13935 or HLX44_RS06400 | -
MNXR153519_c2 | MNXM1106095 -> MNXM77 + MNXM739946 | cytosol_2 | - | HLX44_RS04495 | -
MNXR146532_c2_r | MNXM77 + MNXM739946 -> MNXM1103932 | cytosol_2 | - | HLX44_RS11395 and HLX44_RS10885 and HLX44_RS11525 and HLX44_RS04635 and HLX44_RS02040 | -
MNXR153401_c2_r | MNXM739946 + MNXM75 -> MNXM732594 | cytosol_2 | - | HLX44_RS22860 | -
MNXR146101_c2_r | MNXM732594 -> MNXM1108138 | cytosol_2 | - | HLX44_RS09930 | -
MNXR146171_c2_r | MNXM168 + MNXM1108138 -> MNXM9 + MNXM625 | cytosol_2 | - | HLX44_RS14660 and HLX44_RS00165 and HLX44_RS21210 and HLX44_RS01520 and HLX44_RS00615 and HLX44_RS06335 and HLX44_RS01670 | -